# Carbon fixation pathways in prokaryotes - Chlamydia trachomatis K/SotonK1
KEGG pathway ctrk00720
Organism: Chlamydia trachomatis K/SotonK1 (Prokaryotes > Bacteria > Chlamydiota > Chlamydia)
Genes are placed on KEGG's reference pathway by orthology. The organism may not use every step.
Class: Metabolism > Energy metabolism

Carbon fixation is an important pathway for autotrophs living in various environments. Plants and cyanobacteria fix CO2 as organic compounds using solar energy mainly by the reductive pentose phosphate cycle (also called Calvin cycle, Calvin-Benson cycle, or Calvin-Benson-Bassham cycle). There are, at least, five additional carbon fixation pathways known to exist in autotrophic bacteria and archaea, which differ in reducing compounds, energy source, and oxygen sensitivity of enzymes. (i) The reductive citric acid cycle (Arnon-Buchanan cycle) is found in microaerophiles and anaerobes, such as green sulfur bacteria. In one complete turn of this cycle, four molecules of CO2 are fixed by the enzymes that are sensitive to oxygen, resulting in the production of one molecule of oxaloacetate, which is itself an intermediate of the cycle. (ii) The reductive acetyl-CoA pathway (Wood-Ljungdahl pathway) is found in strictly anaerobic bacteria and archaea (Proteobacteria, Planctomycetes, Spirochaetes, and Euryarchaeota), some of which are methane-forming. A bifunctional enzyme, carbon monoxide dehydrogenase/acetyl-CoA synthase, catalyzes the reactions from CO2 to CO and from CO2 to a methyl group, and then to generate acetyl-CoA. (iii) The 3-hydroxypropionate bicycle is found in some green non-sulphur bacteria of the family Chloroflexaceae. In one complete turn of this bicycle, three molecules of bicarbonate are converted into one molecule of pyruvate. In addition, this bicycle provides the secondary benefit of useful intermediates for biosynthesis: acetyl-CoA, glyoxylate, and succinyl-CoA. (iv) The hydroxypropionate-hydroxybutyrate cycle is found in aerobic Crenarchaeota, Acidianus, Metallosphaera, and Sulfolobales. Some of the intermediates and the carboxylation reactions are the same as in the 3-hydroxypropionate bicycle. One complete turn of this cycle generates two molecules of acetyl-CoA, one of which is reutilized in the the cycle and the other is removed for cell material biosynthesis. (v) The dicarboxylate-hydroxybutyrate cycle was named after its intermediates: succinate (a kind of dicarboxylate) and hydroxybutyrate. This cycle has been found only in Ignicoccus hospitals, a strictly anaerobic hyperthermophilic archaea. Recent genome study suggests that this cycle may exist in Desulfurococcales (to which Ignicoccus belongs) and Thermoproteales (a taxon close to the origin of archaea). The first half of the cycle, from acetyl-CoA to succinate-CoA, corresponds to the reductive citric acid cycle and the latter half of the cycle, from succinate-CoA to two molecules of acetyl-CoA, corresponds to the hydroxypropionate-hydroxybutyrate cycle.

Reactions:
  Acetyl-CoA => Malonyl-CoA. ATP + Acetyl-CoA + HCO3- <=> ADP + Orthophosphate + Malonyl-CoA (R00742, EC 6.4.1.2). Catalysed by acetyl-CoA carboxylase, biotin carboxylase subunit: SOTONK1_00126; acetyl-CoA carboxylase carboxyl transferase subunit alpha: SOTONK1_00274; acetyl-CoA carboxylase carboxyl transferase subunit beta: SOTONK1_00302; acetyl-CoA carboxylase biotin carboxyl carrier protein: SOTONK1_00125.
  Succinate <=> Fumarate. Quinone + Succinate <=> Hydroquinone + Fumarate (R02164, EC 1.3.5.1). Catalysed by succinate dehydrogenase flavoprotein subunit: SOTONK1_00625; succinate dehydrogenase iron-sulfur subunit: SOTONK1_00624; succinate dehydrogenase cytochrome b subunit: SOTONK1_00627.
  Fumarate <=> (S)-Malate. (S)-Malate <=> Fumarate + H2O (R01082, EC 4.2.1.2). Catalysed by fumarate hydratase, class II: SOTONK1_00914.
  Oxaloacetate => (S)-Malate. (S)-Malate + NAD+ <=> Oxaloacetate + NADH + H+ (R00342, EC 1.1.1.37). Catalysed by malate dehydrogenase: SOTONK1_00394.
  Succinate => Succinyl-CoA. ATP + Succinate + CoA <=> ADP + Orthophosphate + Succinyl-CoA (R00405, EC 6.2.1.5). Catalysed by succinyl-CoA synthetase alpha subunit: SOTONK1_00878; succinyl-CoA synthetase beta subunit: SOTONK1_00877.
  10-Formyltetrahydrofolate => 5,10-Methenyltetrahydrofolate. 5,10-Methenyltetrahydrofolate + H2O <=> 10-Formyltetrahydrofolate + H+ (R01655, EC 3.5.4.9). Catalysed by methylenetetrahydrofolate dehydrogenase (NADP+) / methenyltetrahydrofolate cyclohydrolase: SOTONK1_00081.
  5,10-Methenyltetrahydrofolate => 5,10-Methylenetetrahydrofolate. 5,10-Methylenetetrahydrofolate + NADP+ <=> 5,10-Methenyltetrahydrofolate + NADPH (R01220, EC 1.5.1.5). Catalysed by methylenetetrahydrofolate dehydrogenase (NADP+) / methenyltetrahydrofolate cyclohydrolase: SOTONK1_00081.
